One subsystem of ecModel_batch (SysBioChalmers/EnzymeConstrained_humanModels), a genome-scale metabolic model of Homo sapiens: 175 reactions and 40 genes.

reaction | equation | compartment | EC | gene rule | PMID
(arm) | NADP+ + retinol → pmet_HMR_6632 | endoplasmic reticulum | - | RDH11 or RDH10 or DHRS3 | -
(No1) | 0.15432 prot_Q8TC12 [extracellular] + pmet_HMR_6632 [endoplasmic reticulum] → H+ [endoplasmic reticulum] + NADPH [endoplasmic reticulum] + retinal [endoplasmic reticulum] | several | - | RDH11 | -
HMR_6650 | retinal → 9-cis-retinal | endoplasmic reticulum | - | RBP1 | -
(arm) | 9-cis-retinal + H2O + NAD+ → pmet_HMR_6652 | endoplasmic reticulum | - | ALDH1A2 or ALDH1A1 | -
(No1) | 8.4175e-05 prot_O94788 [extracellular] + pmet_HMR_6652 [endoplasmic reticulum] → 9-cis-retinoate [endoplasmic reticulum] + H+ [endoplasmic reticulum] + NADH [endoplasmic reticulum] | several | - | ALDH1A2 | -
(No1) | 9-cis-retinoate [endoplasmic reticulum] + NADPH [endoplasmic reticulum] + O2 [endoplasmic reticulum] + 1.177e-05 prot_Q9NR63 [extracellular] → 4-oxo-9-cis-retinoate [endoplasmic reticulum] + H+ [endoplasmic reticulum] + H2O [endoplasmic reticulum] + NADP+ [endoplasmic reticulum] | several | - | CYP26B1 | -
(arm) | 4-oxo-9-cis-retinoate + UDP-glucuronate → pmet_HMR_6669 | endoplasmic reticulum | - | UGT2B10 or UGT2A3 or UGT2B7 or UGT1A1 | -
(No1) | 1.9399e-07 prot_P36537 [extracellular] + pmet_HMR_6669 [endoplasmic reticulum] → 4-oxo-9-cis-retinoyl-beta-glucuronide [endoplasmic reticulum] + UDP [endoplasmic reticulum] | several | - | UGT2B10 | -
(No2) | 1.9399e-07 prot_Q6UWM9 [extracellular] + pmet_HMR_6669 [endoplasmic reticulum] → 4-oxo-9-cis-retinoyl-beta-glucuronide [endoplasmic reticulum] + UDP [endoplasmic reticulum] | several | - | UGT2A3 | -
(No3) | 1.9399e-07 prot_P16662 [extracellular] + pmet_HMR_6669 [endoplasmic reticulum] → 4-oxo-9-cis-retinoyl-beta-glucuronide [endoplasmic reticulum] + UDP [endoplasmic reticulum] | several | - | UGT2B7 | -
(No4) | 1.9399e-07 prot_P22309 [extracellular] + pmet_HMR_6669 [endoplasmic reticulum] → 4-oxo-9-cis-retinoyl-beta-glucuronide [endoplasmic reticulum] + UDP [endoplasmic reticulum] | several | - | UGT1A1 | -
(reversible) (arm) | 9-cis-retinoate + H+ + NADH → pmet_HMR_6652_REV | endoplasmic reticulum | - | ALDH1A2 or ALDH1A1 | -
(reversible) (No1) | 0.0039683 prot_O94788 [extracellular] + pmet_HMR_6652_REV [endoplasmic reticulum] → 9-cis-retinal [endoplasmic reticulum] + H2O [endoplasmic reticulum] + NAD+ [endoplasmic reticulum] | several | - | ALDH1A2 | -
(No1) | 9-cis-retinal [endoplasmic reticulum] + H+ [endoplasmic reticulum] + NADPH [endoplasmic reticulum] + O2 [endoplasmic reticulum] + 2.1786e-05 prot_P05177 [extracellular] → 4-OH-9-cis-retinal [endoplasmic reticulum] + H2O [endoplasmic reticulum] + NADP+ [endoplasmic reticulum] | several | - | CYP1A2 | -
(No1) | 4-OH-9-cis-retinal [endoplasmic reticulum] + NADPH [endoplasmic reticulum] + O2 [endoplasmic reticulum] + 2.1786e-05 prot_P05177 [extracellular] → 4-oxo-9-cis-retinal [endoplasmic reticulum] + H+ [endoplasmic reticulum] + H2O [endoplasmic reticulum] + NADP+ [endoplasmic reticulum] | several | - | CYP1A2 | -
(reversible) (No2) | 0.0039683 prot_P00352 [extracellular] + pmet_HMR_6652_REV [endoplasmic reticulum] → 9-cis-retinal [endoplasmic reticulum] + H2O [endoplasmic reticulum] + NAD+ [endoplasmic reticulum] | several | - | ALDH1A1 | -
(No2) | 8.4175e-05 prot_P00352 [extracellular] + pmet_HMR_6652 [endoplasmic reticulum] → 9-cis-retinoate [endoplasmic reticulum] + H+ [endoplasmic reticulum] + NADH [endoplasmic reticulum] | several | - | ALDH1A1 | -
(arm) | H2O + NAD+ + retinal → pmet_HMR_6647 | endoplasmic reticulum | - | ALDH1A2 or ALDH1A1 | -
(No1) | 0.0039683 prot_O94788 [extracellular] + pmet_HMR_6647 [endoplasmic reticulum] → H+ [endoplasmic reticulum] + NADH [endoplasmic reticulum] + retinoate [endoplasmic reticulum] | several | - | ALDH1A2 | -
(arm) | H+ + NADPH + O2 + retinoate → pmet_HMR_6658 | endoplasmic reticulum | - | CYP2D6 or CYP3A5 or CYP19A1 or CYP1A1 or CYP3A7 or CYP2S1 or CYP4F11 or CYP4F12 | -
(No1) | 2.1786e-05 prot_P10635 [extracellular] + pmet_HMR_6658 [endoplasmic reticulum] → 18-hydroxy-all-trans-retinoate [endoplasmic reticulum] + H2O [endoplasmic reticulum] + NADP+ [endoplasmic reticulum] | several | - | CYP2D6 | -
(No2) | 2.1786e-05 prot_P20815 [extracellular] + pmet_HMR_6658 [endoplasmic reticulum] → 18-hydroxy-all-trans-retinoate [endoplasmic reticulum] + H2O [endoplasmic reticulum] + NADP+ [endoplasmic reticulum] | several | - | CYP3A5 | -
(No3) | 5.3163e-06 prot_P11511 [extracellular] + pmet_HMR_6658 [endoplasmic reticulum] → 18-hydroxy-all-trans-retinoate [endoplasmic reticulum] + H2O [endoplasmic reticulum] + NADP+ [endoplasmic reticulum] | several | - | CYP19A1 | -
(No4) | 2.1786e-05 prot_P04798 [extracellular] + pmet_HMR_6658 [endoplasmic reticulum] → 18-hydroxy-all-trans-retinoate [endoplasmic reticulum] + H2O [endoplasmic reticulum] + NADP+ [endoplasmic reticulum] | several | - | CYP1A1 | -
(No5) | 2.1786e-05 prot_P24462 [extracellular] + pmet_HMR_6658 [endoplasmic reticulum] → 18-hydroxy-all-trans-retinoate [endoplasmic reticulum] + H2O [endoplasmic reticulum] + NADP+ [endoplasmic reticulum] | several | - | CYP3A7 | -
(No6) | 2.1786e-05 prot_Q96SQ9 [extracellular] + pmet_HMR_6658 [endoplasmic reticulum] → 18-hydroxy-all-trans-retinoate [endoplasmic reticulum] + H2O [endoplasmic reticulum] + NADP+ [endoplasmic reticulum] | several | - | CYP2S1 | -
(No7) | 0.0006065 prot_Q9HBI6 [extracellular] + pmet_HMR_6658 [endoplasmic reticulum] → 18-hydroxy-all-trans-retinoate [endoplasmic reticulum] + H2O [endoplasmic reticulum] + NADP+ [endoplasmic reticulum] | several | - | CYP4F11 | -
(No8) | 2.1786e-05 prot_Q9HCS2 [extracellular] + pmet_HMR_6658 [endoplasmic reticulum] → 18-hydroxy-all-trans-retinoate [endoplasmic reticulum] + H2O [endoplasmic reticulum] + NADP+ [endoplasmic reticulum] | several | - | CYP4F12 | -
(No1) | H+ [endoplasmic reticulum] + NADPH [endoplasmic reticulum] + O2 [endoplasmic reticulum] + retinoate [endoplasmic reticulum] + 1.177e-05 prot_O43174 [extracellular] → 4-hydroxy-all-trans-retinoate [endoplasmic reticulum] + H2O [endoplasmic reticulum] + NADP+ [endoplasmic reticulum] | several | - | CYP26A1 | -
(No1) | 4-hydroxy-all-trans-retinoate [endoplasmic reticulum] + NADPH [endoplasmic reticulum] + O2 [endoplasmic reticulum] + 1.177e-05 prot_Q9NR63 [extracellular] → 4-oxo-all-trans-retinoate [endoplasmic reticulum] + H+ [endoplasmic reticulum] + H2O [endoplasmic reticulum] + NADP+ [endoplasmic reticulum] | several | - | CYP26B1 | -
(reversible) (arm) | H+ + NADH + retinoate → pmet_HMR_6674_REV | endoplasmic reticulum | - | ALDH1A2 or ALDH1A1 | -
(reversible) (No1) | 0.0039683 prot_O94788 [extracellular] + pmet_HMR_6674_REV [endoplasmic reticulum] → 13-cis-retinal [endoplasmic reticulum] + H2O [endoplasmic reticulum] + NAD+ [endoplasmic reticulum] | several | - | ALDH1A2 | -
(arm) | 13-cis-retinal + H2O + NAD+ → pmet_HMR_6674 | endoplasmic reticulum | - | ALDH1A2 or ALDH1A1 | -
(No1) | 8.4175e-05 prot_O94788 [extracellular] + pmet_HMR_6674 [endoplasmic reticulum] → H+ [endoplasmic reticulum] + NADH [endoplasmic reticulum] + retinoate [endoplasmic reticulum] | several | - | ALDH1A2 | -
(No2) | 8.4175e-05 prot_P00352 [extracellular] + pmet_HMR_6674 [endoplasmic reticulum] → H+ [endoplasmic reticulum] + NADH [endoplasmic reticulum] + retinoate [endoplasmic reticulum] | several | - | ALDH1A1 | -
(arm) | 13-cis-retinal + H2O + NAD+ → pmet_HMR_6676 | endoplasmic reticulum | - | ALDH1A2 or ALDH1A1 | -
(No1) | 8.4175e-05 prot_O94788 [extracellular] + pmet_HMR_6676 [endoplasmic reticulum] → 13-cis-retinoate [endoplasmic reticulum] + H+ [endoplasmic reticulum] + NADH [endoplasmic reticulum] | several | - | ALDH1A2 | -
(arm) | 13-cis-retinoate + UDP-glucuronate → pmet_HMR_6680 | endoplasmic reticulum | - | UGT2B10 or UGT2A3 or UGT2B7 or UGT1A1 | -
(No1) | 1.9399e-07 prot_P36537 [extracellular] + pmet_HMR_6680 [endoplasmic reticulum] → 13-cis-retinoyl-beta-D-glucuronide [endoplasmic reticulum] + UDP [endoplasmic reticulum] | several | - | UGT2B10 | -
(No2) | 1.9399e-07 prot_Q6UWM9 [extracellular] + pmet_HMR_6680 [endoplasmic reticulum] → 13-cis-retinoyl-beta-D-glucuronide [endoplasmic reticulum] + UDP [endoplasmic reticulum] | several | - | UGT2A3 | -
(No3) | 1.9399e-07 prot_P16662 [extracellular] + pmet_HMR_6680 [endoplasmic reticulum] → 13-cis-retinoyl-beta-D-glucuronide [endoplasmic reticulum] + UDP [endoplasmic reticulum] | several | - | UGT2B7 | -
(No4) | 1.9399e-07 prot_P22309 [extracellular] + pmet_HMR_6680 [endoplasmic reticulum] → 13-cis-retinoyl-beta-D-glucuronide [endoplasmic reticulum] + UDP [endoplasmic reticulum] | several | - | UGT1A1 | -
(No1) | 13-cis-retinoate [endoplasmic reticulum] + NADPH [endoplasmic reticulum] + O2 [endoplasmic reticulum] + 1.177e-05 prot_Q9NR63 [extracellular] → 4-oxo-13-cis-retinoate [endoplasmic reticulum] + H+ [endoplasmic reticulum] + H2O [endoplasmic reticulum] + NADP+ [endoplasmic reticulum] | several | - | CYP26B1 | -
(reversible) (arm) | 13-cis-retinoate + H+ + NADH → pmet_HMR_6676_REV | endoplasmic reticulum | - | ALDH1A2 or ALDH1A1 | -
(reversible) (No1) | 0.0039683 prot_O94788 [extracellular] + pmet_HMR_6676_REV [endoplasmic reticulum] → 13-cis-retinal [endoplasmic reticulum] + H2O [endoplasmic reticulum] + NAD+ [endoplasmic reticulum] | several | - | ALDH1A2 | -
(No1) | 13-cis-retinal [endoplasmic reticulum] + H+ [endoplasmic reticulum] + NADPH [endoplasmic reticulum] + O2 [endoplasmic reticulum] + 1.177e-05 prot_O43174 [extracellular] → 4-OH-13-cis-retinal [endoplasmic reticulum] + H2O [endoplasmic reticulum] + NADP+ [endoplasmic reticulum] | several | - | CYP26A1 | -
(reversible) (No2) | 0.0039683 prot_P00352 [extracellular] + pmet_HMR_6676_REV [endoplasmic reticulum] → 13-cis-retinal [endoplasmic reticulum] + H2O [endoplasmic reticulum] + NAD+ [endoplasmic reticulum] | several | - | ALDH1A1 | -
(No2) | 8.4175e-05 prot_P00352 [extracellular] + pmet_HMR_6676 [endoplasmic reticulum] → 13-cis-retinoate [endoplasmic reticulum] + H+ [endoplasmic reticulum] + NADH [endoplasmic reticulum] | several | - | ALDH1A1 | -
(reversible) (No2) | 0.0039683 prot_P00352 [extracellular] + pmet_HMR_6674_REV [endoplasmic reticulum] → 13-cis-retinal [endoplasmic reticulum] + H2O [endoplasmic reticulum] + NAD+ [endoplasmic reticulum] | several | - | ALDH1A1 | -
(No2) | 1.3959e-06 prot_P00352 [extracellular] + pmet_HMR_6647 [endoplasmic reticulum] → H+ [endoplasmic reticulum] + NADH [endoplasmic reticulum] + retinoate [endoplasmic reticulum] | several | - | ALDH1A1 | -
(No1) | H+ [endoplasmic reticulum] + NADPH [endoplasmic reticulum] + O2 [endoplasmic reticulum] + retinal [endoplasmic reticulum] + 2.1786e-05 prot_P05177 [extracellular] → 4-OH-retinal [endoplasmic reticulum] + H2O [endoplasmic reticulum] + NADP+ [endoplasmic reticulum] | several | - | CYP1A2 | -
(No2) | 0.15432 prot_Q8IZV5 [extracellular] + pmet_HMR_6632 [endoplasmic reticulum] → H+ [endoplasmic reticulum] + NADPH [endoplasmic reticulum] + retinal [endoplasmic reticulum] | several | - | RDH10 | -
(No3) | 0.15432 prot_O75911 [extracellular] + pmet_HMR_6632 [endoplasmic reticulum] → H+ [endoplasmic reticulum] + NADPH [endoplasmic reticulum] + retinal [endoplasmic reticulum] | several | - | DHRS3 | -
(arm) | NAD+ + retinol → pmet_HMR_6633 | endoplasmic reticulum | - | RDH5 or ADHFE1 or ADH6 or ADH5 or ADH4 | -
(No1) | 2.2401e-09 prot_Q92781 [extracellular] + pmet_HMR_6633 [endoplasmic reticulum] → H+ [endoplasmic reticulum] + NADH [endoplasmic reticulum] + retinal [endoplasmic reticulum] | several | - | RDH5 | -
(No2) | 0.0064977 prot_Q8IWW8 [extracellular] + pmet_HMR_6633 [endoplasmic reticulum] → H+ [endoplasmic reticulum] + NADH [endoplasmic reticulum] + retinal [endoplasmic reticulum] | several | - | ADHFE1 | -
(No3) | 0.00038742 prot_P28332 [extracellular] + pmet_HMR_6633 [endoplasmic reticulum] → H+ [endoplasmic reticulum] + NADH [endoplasmic reticulum] + retinal [endoplasmic reticulum] | several | - | ADH6 | -
(No4) | 1.5288e-07 prot_P11766 [extracellular] + pmet_HMR_6633 [endoplasmic reticulum] → H+ [endoplasmic reticulum] + NADH [endoplasmic reticulum] + retinal [endoplasmic reticulum] | several | - | ADH5 | -
(No5) | 0.00038742 prot_P08319 [extracellular] + pmet_HMR_6633 [endoplasmic reticulum] → H+ [endoplasmic reticulum] + NADH [endoplasmic reticulum] + retinal [endoplasmic reticulum] | several | - | ADH4 | -
(No1) | H+ [endoplasmic reticulum] + NADPH [endoplasmic reticulum] + O2 [endoplasmic reticulum] + retinol [endoplasmic reticulum] + 1.177e-05 prot_Q9NR63 [extracellular] → 4-hydroxyvitamin A1 [endoplasmic reticulum] + H2O [endoplasmic reticulum] + NADP+ [endoplasmic reticulum] | several | - | CYP26B1 | -
HMR_6643 | retinol → 9-cis-retinol | cytosol | - | RBP1 | -
(reversible) (arm) | 9-cis-retinol + NAD+ → pmet_HMR_6644_REV | cytosol | - | RDH5 or DHRS4L2 | -
(reversible) (No1) | 2.2401e-09 prot_Q92781 [extracellular] + pmet_HMR_6644_REV [cytosol] → 9-cis-retinal [cytosol] + H+ [cytosol] + NADH [cytosol] | several | - | RDH5 | -
(arm) | 9-cis-retinal + H+ + NADH → pmet_HMR_6644 | cytosol | - | RDH5 or DHRS4L2 | -
(No1) | 2.2401e-09 prot_Q92781 [extracellular] + pmet_HMR_6644 [cytosol] → 9-cis-retinol [cytosol] + NAD+ [cytosol] | several | - | RDH5 | -
(No2) | 5.4466e-07 prot_Q6PKH6 [extracellular] + pmet_HMR_6644 [cytosol] → 9-cis-retinol [cytosol] + NAD+ [cytosol] | several | - | DHRS4L2 | -
(No1) | 9-cis-retinal [cytosol] + H+ [cytosol] + NADPH [cytosol] + O2 [cytosol] + 2.1786e-05 prot_P05177 [extracellular] → 4-OH-9-cis-retinal [cytosol] + H2O [cytosol] + NADP+ [cytosol] | several | - | CYP1A2 | -
(No1) | 4-OH-9-cis-retinal [cytosol] + NADPH [cytosol] + O2 [cytosol] + 2.1786e-05 prot_P05177 [extracellular] → 4-oxo-9-cis-retinal [cytosol] + H+ [cytosol] + H2O [cytosol] + NADP+ [cytosol] | several | - | CYP1A2 | -
(reversible) (No2) | 1.5288e-07 prot_Q6PKH6 [extracellular] + pmet_HMR_6644_REV [cytosol] → 9-cis-retinal [cytosol] + H+ [cytosol] + NADH [cytosol] | several | - | DHRS4L2 | -
HMR_6645 | retinol → 13-cis-retinol | cytosol | - | RBP1 | -
(reversible) (No1) | 13-cis-retinol [cytosol] + NAD+ [cytosol] + 2.2401e-09 prot_Q92781 [extracellular] → 13-cis-retinal [cytosol] + H+ [cytosol] + NADH [cytosol] | several | - | RDH5 | -
(arm) | 13-cis-retinal + H2O + NAD+ → pmet_HMR_6675 | cytosol | - | ALDH1A2 or ALDH1A1 | -
(No1) | 8.4175e-05 prot_O94788 [extracellular] + pmet_HMR_6675 [cytosol] → 13-cis-retinoate [cytosol] + H+ [cytosol] + NADH [cytosol] | several | - | ALDH1A2 | -
(arm) | 13-cis-retinoate + UDP-glucuronate → pmet_HMR_6679 | cytosol | - | UGT2B10 or UGT2A3 or UGT2B7 or UGT1A1 | -
(No1) | 1.9399e-07 prot_P36537 [extracellular] + pmet_HMR_6679 [cytosol] → 13-cis-retinoyl-glucuronide [cytosol] + UDP [cytosol] | several | - | UGT2B10 | -
(No2) | 1.9399e-07 prot_Q6UWM9 [extracellular] + pmet_HMR_6679 [cytosol] → 13-cis-retinoyl-glucuronide [cytosol] + UDP [cytosol] | several | - | UGT2A3 | -
(No3) | 1.9399e-07 prot_P16662 [extracellular] + pmet_HMR_6679 [cytosol] → 13-cis-retinoyl-glucuronide [cytosol] + UDP [cytosol] | several | - | UGT2B7 | -
(No4) | 1.9399e-07 prot_P22309 [extracellular] + pmet_HMR_6679 [cytosol] → 13-cis-retinoyl-glucuronide [cytosol] + UDP [cytosol] | several | - | UGT1A1 | -
(No1) | 13-cis-retinoate [cytosol] + H+ [cytosol] + NADPH [cytosol] + O2 [cytosol] + 1.177e-05 prot_Q9NR63 [extracellular] → 5,8-epoxy-13-cis-retinoate [cytosol] + H2O [cytosol] + NADP+ [cytosol] | several | - | CYP26B1 | -
(reversible) (arm) | 13-cis-retinoate + H+ + NADH → pmet_HMR_6675_REV | cytosol | - | ALDH1A2 or ALDH1A1 | -
(reversible) (No1) | 0.0039683 prot_O94788 [extracellular] + pmet_HMR_6675_REV [cytosol] → 13-cis-retinal [cytosol] + H2O [cytosol] + NAD+ [cytosol] | several | - | ALDH1A2 | -
(No1) | 13-cis-retinal [cytosol] + H+ [cytosol] + NADPH [cytosol] + O2 [cytosol] + 1.177e-05 prot_O43174 [extracellular] → 4-OH-13-cis-retinal [cytosol] + H2O [cytosol] + NADP+ [cytosol] | several | - | CYP26A1 | -
(No1) | 13-cis-retinal [cytosol] + H+ [cytosol] + NADH [cytosol] + 2.2401e-09 prot_Q92781 [extracellular] → 13-cis-retinol [cytosol] + NAD+ [cytosol] | several | - | RDH5 | -
(reversible) (No2) | 0.0039683 prot_P00352 [extracellular] + pmet_HMR_6675_REV [cytosol] → 13-cis-retinal [cytosol] + H2O [cytosol] + NAD+ [cytosol] | several | - | ALDH1A1 | -
(No2) | 8.4175e-05 prot_P00352 [extracellular] + pmet_HMR_6675 [cytosol] → 13-cis-retinoate [cytosol] + H+ [cytosol] + NADH [cytosol] | several | - | ALDH1A1 | -
HMR_6651 | retinal → 11-cis-retinal | cytosol | - | RBP1 | -
(arm) | 11-cis-retinal + H+ + NADH → pmet_HMR_6638 | cytosol | - | RDH5 or DHRS4L2 | -
(No1) | 2.2401e-09 prot_Q92781 [extracellular] + pmet_HMR_6638 [cytosol] → 11-cis-retinol [cytosol] + NAD+ [cytosol] | several | - | RDH5 | -
HMR_8711 | 11-cis-retinol → retinol | cytosol | - | - | -
(reversible) | retinol → 11-cis-retinol | cytosol | - | - | -
(arm) | 11-cis-retinol + PC-LD pool → pmet_HMR_6639 | cytosol | - | DGAT2 or RBP1 or DGAT1 | -
(No1) | 0.031746 prot_Q96PD7 [extracellular] + pmet_HMR_6639 [cytosol] → 11-cis-retinyl-palmitate [cytosol] + 1-lysolecithin pool [cytosol] | several | - | DGAT2 | -
(reversible) (arm) | 11-cis-retinyl-palmitate + CoA → pmet_HMR_6671_REV | cytosol | - | DGAT2 or DGAT1 | -
(reversible) (No1) | 0.031746 prot_Q96PD7 [extracellular] + pmet_HMR_6671_REV [cytosol] → 11-cis-retinol [cytosol] + palmitoyl-CoA [cytosol] | several | - | DGAT2 | -
(arm) | 11-cis-retinol + palmitoyl-CoA → pmet_HMR_6671 | cytosol | - | DGAT2 or DGAT1 | -
(No1) | 0.00030193 prot_Q96PD7 [extracellular] + pmet_HMR_6671 [cytosol] → 11-cis-retinyl-palmitate [cytosol] + CoA [cytosol] | several | - | DGAT2 | -
(No2) | 0.00030193 prot_O75907 [extracellular] + pmet_HMR_6671 [cytosol] → 11-cis-retinyl-palmitate [cytosol] + CoA [cytosol] | several | - | DGAT1 | -
(reversible) (arm) | 11-cis-retinol + NAD+ → pmet_HMR_6638_REV | cytosol | - | RDH5 or DHRS4L2 | -
(reversible) (No1) | 2.2401e-09 prot_Q92781 [extracellular] + pmet_HMR_6638_REV [cytosol] → 11-cis-retinal [cytosol] + H+ [cytosol] + NADH [cytosol] | several | - | RDH5 | -
(arm) | 11-cis-retinal + H+ + NADPH → pmet_HMR_8709 | cytosol | - | RDH5 or DHRS4L2 | -
(No1) | 2.2401e-09 prot_Q92781 [extracellular] + pmet_HMR_8709 [cytosol] → 11-cis-retinol [cytosol] + NADP+ [cytosol] | several | - | RDH5 | -
(reversible) (arm) | 11-cis-retinol + NADP+ → pmet_HMR_8709_REV | cytosol | - | RDH5 or DHRS4L2 | -
(reversible) (No1) | 2.2401e-09 prot_Q92781 [extracellular] + pmet_HMR_8709_REV [cytosol] → 11-cis-retinal [cytosol] + H+ [cytosol] + NADPH [cytosol] | several | - | RDH5 | -
(reversible) (No2) | 1.1067e-06 prot_Q6PKH6 [extracellular] + pmet_HMR_8709_REV [cytosol] → 11-cis-retinal [cytosol] + H+ [cytosol] + NADPH [cytosol] | several | - | DHRS4L2 | -
(No2) | 1.5518e-06 prot_Q6PKH6 [extracellular] + pmet_HMR_8709 [cytosol] → 11-cis-retinol [cytosol] + NADP+ [cytosol] | several | - | DHRS4L2 | -
(reversible) (No2) | 1.5288e-07 prot_Q6PKH6 [extracellular] + pmet_HMR_6638_REV [cytosol] → 11-cis-retinal [cytosol] + H+ [cytosol] + NADH [cytosol] | several | - | DHRS4L2 | -
(reversible) (No2) | 0.031746 prot_O75907 [extracellular] + pmet_HMR_6671_REV [cytosol] → 11-cis-retinol [cytosol] + palmitoyl-CoA [cytosol] | several | - | DGAT1 | -
(No2) | 0.031746 prot_P09455 [extracellular] + pmet_HMR_6639 [cytosol] → 11-cis-retinyl-palmitate [cytosol] + 1-lysolecithin pool [cytosol] | several | - | RBP1 | -
(No3) | 0.031746 prot_O75907 [extracellular] + pmet_HMR_6639 [cytosol] → 11-cis-retinyl-palmitate [cytosol] + 1-lysolecithin pool [cytosol] | several | - | DGAT1 | -
(arm) | NADP+ + retinol → pmet_HMR_6630 | cytosol | - | RDH11 or RDH10 or DHRS3 | -
(No1) | pmet_HMR_6630 [cytosol] + 0.15432 prot_Q8TC12 [extracellular] → H+ [cytosol] + NADPH [cytosol] + retinal [cytosol] | several | - | RDH11 | -
(reversible) | PE-LD pool + retinal → APE + H+ + H2O | cytosol | - | - | -
HMR_6690 | APE + H+ + H2O → PE-LD pool + retinal | cytosol | - | - | -
(reversible) | APE + H+ + retinal → A2PE-H2 + H2O | cytosol | - | - | -
HMR_6691 | A2PE-H2 + H2O → APE + H+ + retinal | cytosol | - | - | -
(reversible) | H2O + NADP+ + retinal → H+ + NADPH + retinoate | cytosol | - | - | -
HMR_8698 | H+ + NADPH + retinoate → H2O + NADP+ + retinal | cytosol | - | - | -
(arm) | H2O + NAD+ + retinal → pmet_HMR_6646 | cytosol | - | ALDH1A2 or ALDH1A1 | -
(No1) | pmet_HMR_6646 [cytosol] + 0.0039683 prot_O94788 [extracellular] → H+ [cytosol] + NADH [cytosol] + retinoate [cytosol] | several | - | ALDH1A2 | -
(reversible) | retinoate → 9-cis-retinoate | cytosol | - | - | -
HMR_6659 | 9-cis-retinoate → retinoate | cytosol | - | - | -
(arm) | H+ + NADPH + O2 + retinoate → pmet_HMR_6657 | cytosol | - | CYP2D6 or CYP3A5 or CYP19A1 or CYP1A1 or CYP3A7 or CYP2S1 or CYP4F11 or CYP4F12 | -
(No1) | 2.1786e-05 prot_P10635 [extracellular] + pmet_HMR_6657 [cytosol] → 18-hydroxy-all-trans-retinoate [cytosol] + H2O [cytosol] + NADP+ [cytosol] | several | - | CYP2D6 | -
(No2) | 2.1786e-05 prot_P20815 [extracellular] + pmet_HMR_6657 [cytosol] → 18-hydroxy-all-trans-retinoate [cytosol] + H2O [cytosol] + NADP+ [cytosol] | several | - | CYP3A5 | -
(No3) | 5.3163e-06 prot_P11511 [extracellular] + pmet_HMR_6657 [cytosol] → 18-hydroxy-all-trans-retinoate [cytosol] + H2O [cytosol] + NADP+ [cytosol] | several | - | CYP19A1 | -
(No4) | 2.1786e-05 prot_P04798 [extracellular] + pmet_HMR_6657 [cytosol] → 18-hydroxy-all-trans-retinoate [cytosol] + H2O [cytosol] + NADP+ [cytosol] | several | - | CYP1A1 | -
(No5) | 2.1786e-05 prot_P24462 [extracellular] + pmet_HMR_6657 [cytosol] → 18-hydroxy-all-trans-retinoate [cytosol] + H2O [cytosol] + NADP+ [cytosol] | several | - | CYP3A7 | -
(No6) | 2.1786e-05 prot_Q96SQ9 [extracellular] + pmet_HMR_6657 [cytosol] → 18-hydroxy-all-trans-retinoate [cytosol] + H2O [cytosol] + NADP+ [cytosol] | several | - | CYP2S1 | -
(No7) | 0.0006065 prot_Q9HBI6 [extracellular] + pmet_HMR_6657 [cytosol] → 18-hydroxy-all-trans-retinoate [cytosol] + H2O [cytosol] + NADP+ [cytosol] | several | - | CYP4F11 | -
(No8) | 2.1786e-05 prot_Q9HCS2 [extracellular] + pmet_HMR_6657 [cytosol] → 18-hydroxy-all-trans-retinoate [cytosol] + H2O [cytosol] + NADP+ [cytosol] | several | - | CYP4F12 | -
(No1) | H+ [cytosol] + NADPH [cytosol] + O2 [cytosol] + retinoate [cytosol] + 1.177e-05 prot_O43174 [extracellular] → 4-hydroxy-all-trans-retinoate [cytosol] + H2O [cytosol] + NADP+ [cytosol] | several | - | CYP26A1 | -
(No1) | 4-hydroxy-all-trans-retinoate [cytosol] + NADPH [cytosol] + O2 [cytosol] + 1.177e-05 prot_Q9NR63 [extracellular] → 4-oxo-all-trans-retinoate [cytosol] + H+ [cytosol] + H2O [cytosol] + NADP+ [cytosol] | several | - | CYP26B1 | -
(No1) | 9-cis-retinoate [cytosol] + NADPH [cytosol] + O2 [cytosol] + 1.177e-05 prot_Q9NR63 [extracellular] → 4-oxo-9-cis-retinoate [cytosol] + H+ [cytosol] + H2O [cytosol] + NADP+ [cytosol] | several | - | CYP26B1 | -
(arm) | 4-oxo-9-cis-retinoate + UDP-glucuronate → pmet_HMR_6668 | cytosol | - | UGT2B10 or UGT2A3 or UGT2B7 or UGT1A1 | -
(No1) | 1.9399e-07 prot_P36537 [extracellular] + pmet_HMR_6668 [cytosol] → 4-oxo-9-cis-retinoyl-beta-glucuronide [cytosol] + UDP [cytosol] | several | - | UGT2B10 | -
(reversible) (arm) | 4-oxo-9-cis-retinoyl-beta-glucuronide + UDP → pmet_HMR_6668_REV | cytosol | - | UGT2B10 or UGT2A3 or UGT2B7 or UGT1A1 | -
(reversible) (No1) | 1.9399e-07 prot_P36537 [extracellular] + pmet_HMR_6668_REV [cytosol] → 4-oxo-9-cis-retinoate [cytosol] + UDP-glucuronate [cytosol] | several | - | UGT2B10 | -
(reversible) (No2) | 1.9399e-07 prot_Q6UWM9 [extracellular] + pmet_HMR_6668_REV [cytosol] → 4-oxo-9-cis-retinoate [cytosol] + UDP-glucuronate [cytosol] | several | - | UGT2A3 | -
(reversible) (No3) | 1.9399e-07 prot_P16662 [extracellular] + pmet_HMR_6668_REV [cytosol] → 4-oxo-9-cis-retinoate [cytosol] + UDP-glucuronate [cytosol] | several | - | UGT2B7 | -
(reversible) (No4) | 1.9399e-07 prot_P22309 [extracellular] + pmet_HMR_6668_REV [cytosol] → 4-oxo-9-cis-retinoate [cytosol] + UDP-glucuronate [cytosol] | several | - | UGT1A1 | -
(No2) | 1.9399e-07 prot_Q6UWM9 [extracellular] + pmet_HMR_6668 [cytosol] → 4-oxo-9-cis-retinoyl-beta-glucuronide [cytosol] + UDP [cytosol] | several | - | UGT2A3 | -
(No3) | 1.9399e-07 prot_P16662 [extracellular] + pmet_HMR_6668 [cytosol] → 4-oxo-9-cis-retinoyl-beta-glucuronide [cytosol] + UDP [cytosol] | several | - | UGT2B7 | -
(No4) | 1.9399e-07 prot_P22309 [extracellular] + pmet_HMR_6668 [cytosol] → 4-oxo-9-cis-retinoyl-beta-glucuronide [cytosol] + UDP [cytosol] | several | - | UGT1A1 | -
(No2) | pmet_HMR_6646 [cytosol] + 1.3959e-06 prot_P00352 [extracellular] → H+ [cytosol] + NADH [cytosol] + retinoate [cytosol] | several | - | ALDH1A1 | -
(No1) | H+ [cytosol] + NADPH [cytosol] + O2 [cytosol] + retinal [cytosol] + 2.1786e-05 prot_P05177 [extracellular] → 4-OH-retinal [cytosol] + H2O [cytosol] + NADP+ [cytosol] | several | - | CYP1A2 | -
HMR_6692 | A2PE-H2 + FAD → A2PE + FADH2 | cytosol | - | - | -
HMR_6693 | A2PE + H2O → N-retinylidene-N-retinylethanolamine + phosphatidate-LD-PE pool | cytosol | - | - | -
(reversible) | N-retinylidene-N-retinylethanolamine + phosphatidate-LD-PE pool → A2PE + H2O | cytosol | - | - | -
(reversible) | A2PE + FADH2 → A2PE-H2 + FAD | cytosol | - | - | -
(No2) | 0.15432 prot_Q8IZV5 [extracellular] + pmet_HMR_6630 [cytosol] → H+ [cytosol] + NADPH [cytosol] + retinal [cytosol] | several | - | RDH10 | -
(No3) | pmet_HMR_6630 [cytosol] + 0.15432 prot_O75911 [extracellular] → H+ [cytosol] + NADPH [cytosol] + retinal [cytosol] | several | - | DHRS3 | -
(arm) | NAD+ + retinol → pmet_HMR_6631 | cytosol | - | RDH5 or ADHFE1 or ADH6 or ADH5 or ADH4 | -
(No1) | pmet_HMR_6631 [cytosol] + 2.2401e-09 prot_Q92781 [extracellular] → H+ [cytosol] + NADH [cytosol] + retinal [cytosol] | several | - | RDH5 | -
(No2) | 0.0064977 prot_Q8IWW8 [extracellular] + pmet_HMR_6631 [cytosol] → H+ [cytosol] + NADH [cytosol] + retinal [cytosol] | several | - | ADHFE1 | -
(No3) | 0.00038742 prot_P28332 [extracellular] + pmet_HMR_6631 [cytosol] → H+ [cytosol] + NADH [cytosol] + retinal [cytosol] | several | - | ADH6 | -
(No4) | 1.5288e-07 prot_P11766 [extracellular] + pmet_HMR_6631 [cytosol] → H+ [cytosol] + NADH [cytosol] + retinal [cytosol] | several | - | ADH5 | -
(No5) | 0.00038742 prot_P08319 [extracellular] + pmet_HMR_6631 [cytosol] → H+ [cytosol] + NADH [cytosol] + retinal [cytosol] | several | - | ADH4 | -
(No1) | NADPH [cytosol] + O2 [cytosol] + retinol [cytosol] + 1.177e-05 prot_O43174 [extracellular] → 4-oxoretinol [cytosol] + H+ [cytosol] + H2O [cytosol] + NADP+ [cytosol] | several | - | CYP26A1 | -
(arm) | PC-LD pool + retinol → pmet_HMR_6635 | cytosol | - | DGAT2 or RBP1 or DGAT1 | -
(No1) | 0.031746 prot_Q96PD7 [extracellular] + pmet_HMR_6635 [cytosol] → 1-lysolecithin pool [cytosol] + retinyl-ester [cytosol] | several | - | DGAT2 | -
(arm) | H2O + retinyl-ester → pmet_HMR_6636 | cytosol | - | PNPLA4 or PNPLA3 or DAGLA or RBP4 or DAGLB or LIPC or CEL or CES3 or CES2 or PNPLA2 or CES1 | -
(No1) | 3.1095e-08 prot_P41247 [extracellular] + pmet_HMR_6636 [cytosol] → fatty acid-retinol pool [cytosol] + retinol [cytosol] | several | - | PNPLA4 | -
(No1) | H+ [cytosol] + NADPH [cytosol] + O2 [cytosol] + retinol [cytosol] + 1.177e-05 prot_Q9NR63 [extracellular] → 4-hydroxyvitamin A1 [cytosol] + H2O [cytosol] + NADP+ [cytosol] | several | - | CYP26B1 | -
(No2) | 3.1095e-08 prot_Q9NST1 [extracellular] + pmet_HMR_6636 [cytosol] → fatty acid-retinol pool [cytosol] + retinol [cytosol] | several | - | PNPLA3 | -
(No3) | 4.2735e-08 prot_Q9Y4D2 [extracellular] + pmet_HMR_6636 [cytosol] → fatty acid-retinol pool [cytosol] + retinol [cytosol] | several | - | DAGLA | -
(No4) | pmet_HMR_6636 [cytosol] + 4.2735e-08 prot_P02753 [extracellular] → fatty acid-retinol pool [cytosol] + retinol [cytosol] | several | - | RBP4 | -
(No5) | 4.2735e-08 prot_Q8NCG7 [extracellular] + pmet_HMR_6636 [cytosol] → fatty acid-retinol pool [cytosol] + retinol [cytosol] | several | - | DAGLB | -
(No6) | 3.1095e-08 prot_P11150 [extracellular] + pmet_HMR_6636 [cytosol] → fatty acid-retinol pool [cytosol] + retinol [cytosol] | several | - | LIPC | -
(No7) | pmet_HMR_6636 [cytosol] + 4.2669e-07 prot_Q6UWW8 [extracellular] → fatty acid-retinol pool [cytosol] + retinol [cytosol] | several | - | CES3 | -
(No8) | pmet_HMR_6636 [cytosol] + 4.2669e-07 prot_O00748 [extracellular] → fatty acid-retinol pool [cytosol] + retinol [cytosol] | several | - | CES2 | -
(No9) | 3.1095e-08 prot_Q96AD5 [extracellular] + pmet_HMR_6636 [cytosol] → fatty acid-retinol pool [cytosol] + retinol [cytosol] | several | - | PNPLA2 | -
(No10) | pmet_HMR_6636 [cytosol] + 4.2669e-07 prot_P23141 [extracellular] → fatty acid-retinol pool [cytosol] + retinol [cytosol] | several | - | CES1 | -
(No2) | pmet_HMR_6635 [cytosol] + 0.031746 prot_P09455 [extracellular] → 1-lysolecithin pool [cytosol] + retinyl-ester [cytosol] | several | - | RBP1 | -
(No3) | 0.031746 prot_O75907 [extracellular] + pmet_HMR_6635 [cytosol] → 1-lysolecithin pool [cytosol] + retinyl-ester [cytosol] | several | - | DGAT1 | -
(No2) | pmet_HMR_6638 [cytosol] + 5.4466e-07 prot_Q6PKH6 [extracellular] → 11-cis-retinol [cytosol] + NAD+ [cytosol] | several | - | DHRS4L2 | -

Genes: RBP1, RDH11, RDH10, DHRS3, RDH5, ADHFE1, ADH6, ADH5, ADH4, CYP26A1, DGAT2, DGAT1, PNPLA4, PNPLA3, DAGLA, RBP4, DAGLB, LIPC, CEL, CES3, CES2, PNPLA2, CES1, DHRS4L2, CYP26B1, ALDH1A2, ALDH1A1, CYP1A2, CYP2D6, CYP3A5, CYP19A1, CYP1A1, CYP3A7, CYP2S1, CYP4F11, CYP4F12, UGT2B10, UGT2A3, UGT2B7, UGT1A1

Subsystem: Retinol metabolism